AGORA2 Staphylococcus aureus subsp aureus NN50: Pyrimidine synthesis
Organism: Staphylococcus aureus subsp aureus NN50
23 reactions and 14 genes.

- 2 ATP + L-glutamine + H2O + Bicarbonate → 2 ADP + Carbamoyl phosphate + L-glutamate + 2 H+ + phosphate in the cytosol. Carbamoyl-Phosphate Synthase (Glutamine-Hydrolysing) (EC 6.3.5.5), encoded by 1112349.3.537_1.peg or 1112349.3.538_4.peg.
- L-aspartate + Carbamoyl phosphate → N-Carbamoyl-L-aspartate + H+ + phosphate in the cytosol. aspartate carbamoyltransferase (EC 2.1.3.2), encoded by 1112349.3.540_5.peg.
- (S)-dihydroorotate + H2O ⇌ N-Carbamoyl-L-aspartate + H+ in the cytosol. Dihydroorotase (EC 3.5.2.3), encoded by 1112349.3.539_6.peg.
- ATP + L-glutamine + H2O + UTP → ADP + CTP + L-glutamate + 2 H+ + phosphate in the cytosol. CTP Synthase (Glutamine) (EC 6.3.4.2), encoded by 1112349.3.390_19.peg.
- (S)-dihydroorotate + Ubiquinone-8 → Orotate + Ubiquinol-8 in the cytosol. dihydoorotic acid dehydrogenase (quinone8) (EC 1.3.5.2), encoded by 1112349.3.2106_7.peg.
- Orotate + 5-Phospho-alpha-D-ribose 1-diphosphate → Orotidine 5-phosphate + Diphosphate in the cytosol. Orotidine-5-phosphate pyrophosphate phosphoribosyltransferase (EC 2.4.2.10), encoded by 1112349.3.535_13.peg.
- H+ + Orotidine 5-phosphate → CO2 + UMP in the cytosol. Orotidine-5-Phosphate Decarboxylase (EC 4.1.1.23), encoded by 1112349.3.536_14.peg.
- (S)-dihydroorotate + Menaquinone 8 → Menaquinol 8 + Orotate in the cytosol. dihydroorotic acid (menaquinone-8) (EC 1.3.5.2), encoded by 1112349.3.2106_7.peg.
- ATP + Uridine → ADP + H+ + UMP in the cytosol. Uridine Kinase (ATP:Uridine) (EC 2.7.1.213, 2.7.1.48), encoded by NN50_RS09615.
- Cytidine + dCTP → CMP + dCDP + H+ in the cytosol. cytidine kinase (dCTP:Cytidine) (EC 2.7.1.48), encoded by NN50_RS09615.
- Cytidine + dUTP → CMP + dUDP + H+ in the cytosol. cytidine kinase (dUTP:Cytidine) (EC 2.7.1.48), encoded by NN50_RS09615.
- Cytidine + dATP → CMP + dADP + H+ in the cytosol. cytidine kinase (dATP:Cytidine) (EC 2.7.1.48), encoded by NN50_RS09615.
- Cytidine + dGTP → CMP + dGDP + H+ in the cytosol. cytidine kinase (dGTP:Cytidine) (EC 2.7.1.48), encoded by NN50_RS09615.
- Cytidine + dTTP → CMP + dTDP + H+ in the cytosol. cytidine kinase (dTTP:Cytidine) (EC 2.7.1.48), encoded by NN50_RS09615.
- GTP + Uridine → GDP + H+ + UMP in the cytosol. uridine kinase (GTP:Uridine) (EC 2.7.1.48), encoded by NN50_RS09615.
- ITP(3-) + Uridine → H+ + IDP(3-) + UMP in the cytosol. uridine kinase (ITP:Uridine) (EC 2.7.1.48), encoded by NN50_RS09615.
- Uridine + UTP → H+ + UDP + UMP in the cytosol. uridine kinase (UTP:Uridine) (EC 2.7.1.48), encoded by NN50_RS09615.
- dCTP + Uridine → dCDP + H+ + UMP in the cytosol. uridine kinase (dCTP:Uridine) (EC 2.7.1.48), encoded by NN50_RS09615.
- dUTP + Uridine → dUDP + H+ + UMP in the cytosol. uridine kinase (dUTP:Uridine) (EC 2.7.1.48), encoded by NN50_RS09615.
- dATP + Uridine → dADP + H+ + UMP in the cytosol. uridine kinase (dATP:Uridine) (EC 2.7.1.48), encoded by NN50_RS09615.
- dGTP + Uridine → dGDP + H+ + UMP in the cytosol. uridine kinase (dGTP:Uridine) (EC 2.7.1.48), encoded by NN50_RS09615.
- dTTP + Uridine → dTDP + H+ + UMP in the cytosol. uridine kinase (dTTP:Uridine) (EC 2.7.1.48), encoded by NN50_RS09615.
- alpha-D-Ribose 5-phosphate + uracil ⇌ H2O + Pseudouridine 5-phosphate in the cytosol. yUMP synthetase (EC 4.2.1.70), encoded by (NN50_RS12850 and NN50_RS10805) or (NN50_RS04780 and unknown gene and NN50_RS02950 and unknown genes and NN50_RS09005).